Streptomycin biosynthesis - Moraxella catarrhalis BBH18
KEGG pathway mct00521
Organism: Moraxella catarrhalis BBH18 (Prokaryotes > Bacteria > other Gammaproteobacteria > Moraxella)
Projected from a reference pathway through KEGG orthologs, so not all of it need apply to this organism.
Class: Metabolism > Biosynthesis of other secondary metabolites

[Reactions]
- 1D-myo-Inositol 3-phosphate => myo-Inositol. 1D-myo-Inositol 3-phosphate + H2O <=> myo-Inositol + Orthophosphate (R01187, EC 3.1.3.25). Catalysed by myo-inositol-1(or 4)-monophosphatase: suhB (MCR_1409).
